# Metabolic pathways - Pseudocitrobacter corydidari (part 6 of 11)
KEGG pathway psgc01100
Organism: Pseudocitrobacter corydidari (Prokaryotes > Bacteria > Enterobacteria > Pseudocitrobacter)
Genes are placed on KEGG's reference pathway by orthology. The organism may not use every step.

dTDP-D-Fuc4NAc biosynthesis, Glc-1P => dTDP-D-Fuc4NAc (module M01025, complete in this genome)
3) dTDP-4-oxo-6-deoxy-D-glucose <=> dTDP-4-amino-4,6-dideoxy-D-galactose. dTDP-4-amino-4,6-dideoxy-D-galactose + 2-Oxoglutarate <=> dTDP-4-oxo-6-deoxy-D-glucose + L-Glutamate (R04438, EC 2.6.1.59). Catalysed by dTDP-4-amino-4,6-dideoxygalactose transaminase: wecE (G163CM_34200).
4) dTDP-4-amino-4,6-dideoxy-D-galactose <=> dTDP-4-acetamido-4,6-dideoxy-alpha-D-galactose. Acetyl-CoA + dTDP-4-amino-4,6-dideoxy-D-galactose <=> CoA + dTDP-4-acetamido-4,6-dideoxy-alpha-D-galactose (R10142, EC 2.3.1.210). Catalysed by dTDP-4-amino-4,6-dideoxy-D-galactose acyltransferase: wecD (G163CM_34210).

Serine biosynthesis, glycerate-3P => serine (module M00020, complete in this genome)
1) 3-Phospho-D-glycerate <=> 3-Phosphonooxypyruvate. 3-Phospho-D-glycerate + NAD+ <=> 3-Phosphonooxypyruvate + NADH + H+ (R01513, EC 1.1.1.95). Catalysed by D-3-phosphoglycerate dehydrogenase / 2-oxoglutarate reductase: serA (G163CM_44200).
2) 3-Phosphonooxypyruvate <=> O-Phospho-L-serine. O-Phospho-L-serine + 2-Oxoglutarate <=> 3-Phosphonooxypyruvate + L-Glutamate (R04173, EC 2.6.1.52). Catalysed by phosphoserine aminotransferase: serC.
3) O-Phospho-L-serine <=> L-Serine. O-Phospho-L-serine + H2O <=> L-Serine + Orthophosphate (R00582, EC 3.1.3.3). Catalysed by phosphoserine phosphatase: serB (G163CM_29310).

Phenylalanine biosynthesis, chorismate => phenylpyruvate => phenylalanine (module M00024, complete in this genome)
1) Chorismate <=> Prephenate (R01715, EC 5.4.99.5). Catalysed by chorismate mutase / prephenate dehydratase: pheA (G163CM_00680); chorismate mutase / prephenate dehydrogenase: tyrA (G163CM_00660).
2) Prephenate <=> Phenylpyruvate. Prephenate <=> Phenylpyruvate + H2O + CO2 (R01373, EC 4.2.1.51). Catalysed by chorismate mutase / prephenate dehydratase: pheA.
3) Phenylpyruvate <=> L-Phenylalanine. L-Phenylalanine + 2-Oxoglutarate <=> Phenylpyruvate + L-Glutamate (R00694, EC 2.6.1.1, 2.6.1.57, 2.6.1.9). Catalysed by aspartate aminotransferase: aspC (G163CM_18650); histidinol-phosphate aminotransferase: hisC; aromatic-amino-acid transaminase: tyrB (G163CM_32560).

Tyrosine biosynthesis, chorismate => HPP => tyrosine (module M00025, complete in this genome)
1) Chorismate <=> Prephenate. Reaction R01715 (pheA, tyrA), as in step 1 of module M00024.
2) Prephenate <=> 3-(4-Hydroxyphenyl)pyruvate. Prephenate + NAD+ <=> 3-(4-Hydroxyphenyl)pyruvate + CO2 + NADH + H+ (R01728, EC 1.3.1.12). Catalysed by chorismate mutase / prephenate dehydrogenase: tyrA.
3) 3-(4-Hydroxyphenyl)pyruvate <=> L-Tyrosine. L-Tyrosine + 2-Oxoglutarate <=> 3-(4-Hydroxyphenyl)pyruvate + L-Glutamate (R00734, EC 2.6.1.1, 2.6.1.57, 2.6.1.9). Catalysed by aspartate aminotransferase: aspC; histidinol-phosphate aminotransferase: hisC; aromatic-amino-acid transaminase: tyrB.

Proline biosynthesis, glutamate => proline (module M00015, complete in this genome)
1) L-Glutamate <=> L-Glutamyl 5-phosphate. ATP + L-Glutamate <=> ADP + L-Glutamyl 5-phosphate (R00239, EC 2.7.2.11). Catalysed by glutamate 5-kinase: proB (G163CM_26590).
2) L-Glutamyl 5-phosphate <=> L-Glutamate 5-semialdehyde. L-Glutamate 5-semialdehyde + Orthophosphate + NADP+ <=> L-Glutamyl 5-phosphate + NADPH + H+ (R03313, EC 1.2.1.41). Catalysed by glutamate-5-semialdehyde dehydrogenase: proA (G163CM_26580).
3) L-Glutamate 5-semialdehyde <=> (S)-1-Pyrroline-5-carboxylate. L-Glutamate 5-semialdehyde <=> (S)-1-Pyrroline-5-carboxylate + H2O (R03314). Non-enzymatic.
4) (S)-1-Pyrroline-5-carboxylate <=> L-Proline. L-Proline + NADP+ <=> (S)-1-Pyrroline-5-carboxylate + NADPH + H+ (R01251, EC 1.5.1.2). Catalysed by pyrroline-5-carboxylate reductase: proC (G163CM_24800).

Betaine biosynthesis, choline => betaine (module M00555, complete in this genome)
1) Choline <=> Betaine aldehyde. Choline + Acceptor <=> Betaine aldehyde + Reduced acceptor (R01025, EC 1.1.99.1). Catalysed by choline dehydrogenase: betA (G163CM_25970).
2) Betaine aldehyde <=> Betaine. Betaine aldehyde + NAD+ + H2O <=> Betaine + NADH + 2 H+ (R02565, EC 1.2.1.8). Catalysed by betaine-aldehyde dehydrogenase: betB_1 (G163CM_25960). Alternatively: Betaine aldehyde + NADP+ + H2O <=> Betaine + NADPH + 2 H+ (R02566, EC 1.2.1.8). Catalysed by betaine-aldehyde dehydrogenase: betB_1.

Assimilatory nitrate reduction, nitrate => ammonia (module M00531, complete in this genome)
1) Nitrate <=> Nitrite. Nitrite + Acceptor + H2O <=> Nitrate + Reduced acceptor (R00798, EC 1.7.99.-). Catalysed by nitrate reductase / nitrite oxidoreductase, alpha subunit: narG (G163CM_09330), narZ (G163CM_11560); nitrate reductase / nitrite oxidoreductase, beta subunit: narH (G163CM_09340), narY (G163CM_11550); assimilatory nitrate reductase catalytic subunit: nasA (G163CM_09270); nitrate reductase gamma subunit: narI (G163CM_09360), narV (G163CM_11530).
2) Nitrite <=> Ammonia. Ammonia + 3 NAD+ + 2 H2O <=> Nitrite + 3 NADH + 3 H+ (R00787, EC 1.7.1.15, 1.7.1.4). Catalysed by nitrite reductase [NAD(P)H]: norW_1 (G163CM_09260); nitrite reductase (NADH) large subunit: nasD (G163CM_39410); nitrite reductase (NADH) small subunit: nirD (G163CM_39400). Alternatively: Ammonia + 3 NADP+ + 2 H2O <=> Nitrite + 3 NADPH + 3 H+ (R00789, EC 1.7.1.4). Catalysed by nitrite reductase [NAD(P)H]: norW_1.

Phosphatidylethanolamine (PE) biosynthesis, PA => PS => PE (module M00093, complete in this genome)
1) Phosphatidate <=> CDP-diacylglycerol. CTP + Phosphatidate <=> Diphosphate + CDP-diacylglycerol (R01799, EC 2.7.7.41). Catalysed by phosphatidate cytidylyltransferase: G163CM_06050, cdsA (G163CM_27240).
2) CDP-diacylglycerol <=> Phosphatidylserine. CDP-diacylglycerol + L-Serine <=> CMP + Phosphatidylserine (R01800, EC 2.7.8.8). Catalysed by CDP-diacylglycerol---serine O-phosphatidyltransferase: pssA (G163CM_00800).
3) Phosphatidylserine <=> Phosphatidylethanolamine. Phosphatidylserine <=> Phosphatidylethanolamine + CO2 (R02055, EC 4.1.1.65). Catalysed by phosphatidylserine decarboxylase: psd (G163CM_31350).

Arginine biosynthesis, ornithine => arginine (module M00844, complete in this genome)
1) Carbamoyl phosphate + L-Ornithine <=> L-Citrulline. Carbamoyl phosphate + L-Ornithine <=> Orthophosphate + L-Citrulline (R01398, EC 2.1.3.3). Catalysed by ornithine carbamoyltransferase: argI (G163CM_30320), argF (G163CM_30360).
2) L-Citrulline + L-Aspartate <=> N-(L-Arginino)succinate. ATP + L-Citrulline + L-Aspartate <=> AMP + Diphosphate + N-(L-Arginino)succinate (R01954, EC 6.3.4.5). Catalysed by argininosuccinate synthase: argG (G163CM_41420).
3) N-(L-Arginino)succinate <=> L-Arginine + Fumarate. N-(L-Arginino)succinate <=> Fumarate + L-Arginine (R01086, EC 4.3.2.1). Catalysed by argininosuccinate lyase: argH (G163CM_34590).

GDP-Man biosynthesis, Fru-6P => GDP-Man (module M01000, complete in this genome)
1) D-Fructose 6-phosphate <=> D-Mannose 6-phosphate. D-Mannose 6-phosphate <=> D-Fructose 6-phosphate (R00772, EC 5.3.1.8). Catalysed by mannose-6-phosphate isomerase: manA (G163CM_10900).
2) D-Mannose 6-phosphate <=> D-Mannose 1-phosphate (R01818, EC 5.4.2.8). Catalysed by phosphomannomutase: algC_1 (G163CM_05720), algC_2 (G163CM_14080).
3) D-Mannose 1-phosphate <=> GDP-mannose. GTP + D-Mannose 1-phosphate <=> Diphosphate + GDP-mannose (R00885, EC 2.7.7.13). Catalysed by mannose-1-phosphate guanylyltransferase: manC1 (G163CM_05710).

Cysteine biosynthesis, serine => cysteine (module M00021, complete in this genome)
1) L-Serine <=> O-Acetyl-L-serine. L-Serine + Acetyl-CoA <=> O-Acetyl-L-serine + CoA (R00586, EC 2.3.1.30). Catalysed by serine O-acetyltransferase: cysE_2 (G163CM_37250), G163CM_42350.
2) O-Acetyl-L-serine + Hydrogen sulfide <=> L-Cysteine. O-Acetyl-L-serine + Hydrogen sulfide <=> L-Cysteine + Acetate (R00897, EC 2.5.1.47). Catalysed by cysteine synthase: cysK (G163CM_02170), sbnA (G163CM_23970).

C10-C20 isoprenoid biosynthesis, bacteria (module M00364, complete in this genome)
1) Dimethylallyl diphosphate + Isopentenyl diphosphate <=> Geranyl diphosphate. Dimethylallyl diphosphate + Isopentenyl diphosphate <=> Diphosphate + Geranyl diphosphate (R01658, EC 2.5.1.1). Catalysed by farnesyl diphosphate synthase: ispA (G163CM_24400).
2) Geranyl diphosphate + Isopentenyl diphosphate <=> trans,trans-Farnesyl diphosphate. Geranyl diphosphate + Isopentenyl diphosphate <=> Diphosphate + trans,trans-Farnesyl diphosphate (R02003, EC 2.5.1.10). Catalysed by farnesyl diphosphate synthase: ispA.
3) trans,trans-Farnesyl diphosphate + Isopentenyl diphosphate <=> Geranylgeranyl diphosphate. Reaction R02061. No gene is listed for this step.

Glutathione biosynthesis, glutamate => glutathione (module M00118, complete in this genome)
1) L-Glutamate <=> gamma-L-Glutamyl-L-cysteine. ATP + L-Glutamate + L-Cysteine <=> ADP + Orthophosphate + gamma-L-Glutamyl-L-cysteine (R00894, EC 6.3.2.2). Catalysed by glutamate---cysteine ligase: gshA (G163CM_46570); glutamate---cysteine ligase / carboxylate-amine ligase: ybdK (G163CM_22660).
2) gamma-L-Glutamyl-L-cysteine <=> Glutathione. ATP + gamma-L-Glutamyl-L-cysteine + Glycine <=> ADP + Orthophosphate + Glutathione (R00497, EC 6.3.2.3). Catalysed by glutathione synthase: gshB (G163CM_43730).

Phosphate acetyltransferase-acetate kinase pathway, acetyl-CoA => acetate (module M00579, complete in this genome)
1) Acetyl-CoA <=> Acetyl phosphate. Acetyl-CoA + Orthophosphate <=> CoA + Acetyl phosphate (R00230, EC 2.3.1.8). Catalysed by phosphate acetyltransferase: pta (G163CM_03590).
2) Acetyl phosphate <=> Acetate. ATP + Acetate <=> ADP + Acetyl phosphate (R00315, EC 2.7.2.1). Catalysed by acetate kinase: ackA (G163CM_03600).

Glycogen degradation, glycogen => glucose-6P (module M00855, complete in this genome)
1) Starch <=> D-Glucose 1-phosphate. Starch + Orthophosphate <=> Amylose + D-Glucose 1-phosphate (R02111, EC 2.4.1.1). Catalysed by glycogen phosphorylase: malP_3 (G163CM_38940), malP_4 (G163CM_39040); 4-alpha-glucanotransferase: malQ (G163CM_39050); glycogen debranching enzyme: glgX (G163CM_38910).
2) D-Glucose 1-phosphate <=> D-Glucose 6-phosphate (R08639, EC 5.4.2.2). Catalysed by phosphoglucomutase: pgm (G163CM_21540).

Proline degradation, proline => glutamate (module M00970, complete in this genome)
1) L-Proline <=> (S)-1-Pyrroline-5-carboxylate. L-Proline + Quinone <=> (S)-1-Pyrroline-5-carboxylate + Hydroquinone (R01253, EC 1.5.5.2). Catalysed by RHH-type transcriptional regulator, proline utilization regulon repressor / proline dehydrogenase / delta 1-pyrroline-5-carboxylate dehydrogenase: putA (G163CM_16960).
2) (S)-1-Pyrroline-5-carboxylate <=> L-Glutamate 5-semialdehyde. L-Glutamate 5-semialdehyde <=> (S)-1-Pyrroline-5-carboxylate + H2O (R03314). Non-enzymatic.
3) L-Glutamate 5-semialdehyde <=> L-Glutamate. L-Glutamate 5-semialdehyde + NADP+ + H2O <=> L-Glutamate + NADPH + H+ (R13148, EC 1.2.1.88). Catalysed by RHH-type transcriptional regulator, proline utilization regulon repressor / proline dehydrogenase / delta 1-pyrroline-5-carboxylate dehydrogenase: putA.

GDP-L-Fuc biosynthesis, GDP-Man => GDP-L-Fuc (module M01016, complete in this genome)
1) GDP-mannose <=> GDP-4-dehydro-6-deoxy-D-mannose. GDP-mannose <=> GDP-4-dehydro-6-deoxy-D-mannose + H2O (R00888, EC 4.2.1.47). Catalysed by GDPmannose 4,6-dehydratase: gmd (G163CM_05670).
2) GDP-4-dehydro-6-deoxy-D-mannose <=> GDP-L-fucose. GDP-L-fucose + NADP+ <=> GDP-4-dehydro-6-deoxy-D-mannose + NADPH + H+ (R05692, EC 1.1.1.271). Catalysed by GDP-L-fucose synthase: fcl (G163CM_05680).

UDP-ManNAcA biosynthesis, UDP-GlcNAc => UDP-ManNAcA (module M01014, complete in this genome)
1) UDP-N-acetyl-alpha-D-glucosamine <=> UDP-N-acetyl-D-mannosamine (R00420, EC 5.1.3.14). Catalysed by UDP-N-acetylglucosamine 2-epimerase (non-hydrolysing): wecB (G163CM_34250).
2) UDP-N-acetyl-D-mannosamine <=> UDP-N-acetyl-D-mannosaminouronate. UDP-N-acetyl-D-mannosamine + 2 NAD+ + H2O <=> UDP-N-acetyl-D-mannosaminouronate + 2 NADH + 2 H+ (R03317, EC 1.1.1.336). Catalysed by UDP-N-acetyl-D-mannosaminuronic acid dehydrogenase: wecC (G163CM_34240).

Cobalamin biosynthesis, anaerobic, uroporphyrinogen III => sirohydrochlorin => cobyrinate a,c-diamide (module M00924, partly present)
1) Uroporphyrinogen III <=> Precorrin 2. Reaction R03194 (cysG_1, cysG_2, hemX), as in step 6 of module M00846.
2) Precorrin 2 <=> Sirohydrochlorin. Reaction R03947 (cysG_1, cysG_2), as in step 7 of module M00846.
3) Sirohydrochlorin <=> Cobalt-sirohydrochlorin. Sirohydrochlorin + Cobalt ion <=> Cobalt-sirohydrochlorin + 2 H+ (R05807, EC 4.99.1.3). Catalysed by sirohydrochlorin cobaltochelatase: cbiK (G163CM_06230).
4) Cobalt-sirohydrochlorin <=> Cobalt-factor III. Cobalt-sirohydrochlorin + S-Adenosyl-L-methionine <=> Cobalt-factor III + S-Adenosyl-L-homocysteine (R05808, EC 2.1.1.151). Catalysed by precorrin-2/cobalt-factor-2 C20-methyltransferase: cbiL (G163CM_06240).
5) Cobalt-factor III <=> Cobalt-precorrin 4. S-Adenosyl-L-methionine + Cobalt-factor III + Reduced acceptor <=> S-Adenosyl-L-homocysteine + Cobalt-precorrin 4 + Acceptor (R11580, EC 2.1.1.272). Catalysed by precorrin-3B C17-methyltransferase / cobalt-factor III methyltransferase: cbiH (G163CM_06210).
6) Cobalt-precorrin 4 <=> Cobalt-precorrin 5A. Cobalt-precorrin 4 + S-Adenosyl-L-methionine <=> Cobalt-precorrin 5A + S-Adenosyl-L-homocysteine (R05810, EC 2.1.1.271). Catalysed by precorrin-4/cobalt-precorrin-4 C11-methyltransferase: cbiF (G163CM_06190).
7) Cobalt-precorrin 5A <=> Cobalt-precorrin 5B. Cobalt-precorrin 5A + H2O <=> Cobalt-precorrin 5B + Acetaldehyde (R07772, EC 3.7.1.12). Catalysed by cobalt-precorrin 5A hydrolase: cbiG (G163CM_06200).
8) Cobalt-precorrin 5B <=> Cobalt-precorrin 6. Cobalt-precorrin 5B + S-Adenosyl-L-methionine <=> Cobalt-precorrin 6 + S-Adenosyl-L-homocysteine (R07773, EC 2.1.1.195). Catalysed by cobalt-precorrin-5B (C1)-methyltransferase: cbiD (G163CM_06160).
9) Cobalt-precorrin 6 <=> Cobalt-dihydro-precorrin 6. Cobalt-precorrin 6 + NADH + H+ <=> Cobalt-dihydro-precorrin 6 + NAD+ (R05812, EC 1.3.1.106). Catalysed by precorrin-6A/cobalt-precorrin-6A reductase: cbiJ (G163CM_06220).
10) Cobalt-dihydro-precorrin 6 <=> Cobalt-precorrin 7. Cobalt-dihydro-precorrin 6 + S-Adenosyl-L-methionine <=> Cobalt-precorrin 7 + S-Adenosyl-L-homocysteine + CO2 (R07774, EC 2.1.1.196). Catalysed by cobalt-precorrin-6B (C15)-methyltransferase: cbiT (G163CM_06180).
11) Cobalt-precorrin 7 <=> Cobalt-precorrin 8. Cobalt-precorrin 7 + S-Adenosyl-L-methionine <=> Cobalt-precorrin 8 + S-Adenosyl-L-homocysteine (R07775, EC 2.1.1.289). Catalysed by cobalt-precorrin-7 (C5)-methyltransferase: cbiE (G163CM_06170).
12) Cobalt-precorrin 8 <=> Cobyrinate (R05814, EC 5.4.99.60). Catalysed by precorrin-8X/cobalt-precorrin-8 methylmutase: cbiC (G163CM_06150).
13) Cobyrinate <=> Cob(II)yrinate a,c diamide. Cobyrinate + 2 L-Glutamine + 2 ATP + 2 H2O <=> Cob(II)yrinate a,c diamide + 2 L-Glutamate + 2 ADP + 2 Orthophosphate (R05815, EC 6.3.5.11). Catalysed by cobyrinic acid a,c-diamide synthase: cbiA (G163CM_06130).

Reductive citrate cycle (Arnon-Buchanan cycle) (module M00173, partly present)
1) Acetyl-CoA <=> Pyruvate. Reaction R01196 (nifJ), as in the alternative to steps 1-3 of module M00307. Alternatively: Reaction R10866 (nifJ), as in the alternative to steps 1-3 of module M00307.
2) Pyruvate <=> Phosphoenolpyruvate. ATP + Pyruvate + H2O <=> AMP + Phosphoenolpyruvate + Orthophosphate (R00199, EC 2.7.9.2). Catalysed by pyruvate, water dikinase: ppsA (G163CM_09790).
3) Phosphoenolpyruvate <=> Oxaloacetate. Orthophosphate + Oxaloacetate <=> H2O + Phosphoenolpyruvate + CO2 (R00345, EC 4.1.1.31). Catalysed by phosphoenolpyruvate carboxylase: ppc (G163CM_34630).
4) Oxaloacetate <=> (S)-Malate. Reaction R00342 (mdh), as in step 10 of module M00009.
5) (S)-Malate <=> Fumarate. Reaction R01082 (fumD, fumB, fumA, fumC), as in step 9 of module M00009.
6) Fumarate <=> Succinate. Reaction R02164 (sdhA, sdhB, sdhC, sdhD, frdA, frdB, frdC, frdD), as in step 8 of module M00009. Alternatively: Succinate + NAD+ <=> Fumarate + NADH + H+ (R00402, EC 1.3.1.6). Catalysed by fumarate reductase (NADH): namA_1 (G163CM_06750).
7) Succinate <=> Succinyl-CoA. Reaction R00405 (sucD, sucC), as in step 7 of module M00009.
8) Succinyl-CoA <=> 2-Oxoglutarate. Reaction R01197. No gene is listed for this step.
9) 2-Oxoglutarate <=> Isocitrate. Reaction R00267 (icd), as in step 3 of module M00009.
10) Isocitrate <=> cis-Aconitate. Reaction R01900 (acnA, acnB), as in step 2 of module M00009.
11) cis-Aconitate <=> Citrate. Reaction R01325 (acnA, acnB), as in step 2 of module M00009.
12) Citrate <=> (3S)-Citryl-CoA. Reaction R01322. No gene is listed for this step.
13) (3S)-Citryl-CoA <=> Oxaloacetate + Acetyl-CoA. Reaction R00354. No gene is listed for this step.

Reductive pentose phosphate cycle (Calvin cycle) (module M00165, partly present)
1) CO2 + D-Ribulose 1,5-bisphosphate <=> 3-Phospho-D-glycerate. Reaction R00024. No gene is listed for this step.
2) 3-Phospho-D-glycerate <=> 3-Phospho-D-glyceroyl phosphate. Reaction R01512 (pgk), as in step 7 of module M00001.
3) 3-Phospho-D-glyceroyl phosphate <=> D-Glyceraldehyde 3-phosphate. Reaction R01061 (gap, gapA), as in step 6 of module M00001.
4) D-Glyceraldehyde 3-phosphate <=> Glycerone phosphate. Reaction R01015 (tpiA), as in step 5 of module M00001.
5) D-Glyceraldehyde 3-phosphate + Glycerone phosphate <=> D-Fructose 1,6-bisphosphate. Reaction R01068 (fbaA, fbaB), as in step 4 of module M00001.
6) D-Fructose 1,6-bisphosphate <=> D-Fructose 6-phosphate. Reaction R00762 (glpX, fbp), as in step 8 of module M00003.
7) D-Fructose 6-phosphate + D-Glyceraldehyde 3-phosphate <=> D-Erythrose 4-phosphate + D-Xylulose 5-phosphate. Reaction R01067 (tktB, aptA, aptB, tktA), as in step 8 of module M00004.
8) D-Erythrose 4-phosphate + Glycerone phosphate <=> Sedoheptulose 1,7-bisphosphate. Sedoheptulose 1,7-bisphosphate <=> Glycerone phosphate + D-Erythrose 4-phosphate (R01829, EC 4.1.2.13). Catalysed by fructose-bisphosphate aldolase, class II: fbaA; fructose-bisphosphate aldolase, class I: fbaB.
9) From the product of step 7: D-Erythrose 4-phosphate + D-Fructose 6-phosphate <=> Sedoheptulose 7-phosphate + D-Glyceraldehyde 3-phosphate. Reaction R08575 (talB), as in step 7 of module M00004.
10) From the product of step 8: Sedoheptulose 1,7-bisphosphate <=> Sedoheptulose 7-phosphate. Reaction R01845. No gene is listed for this step.
11) Sedoheptulose 7-phosphate + D-Glyceraldehyde 3-phosphate <=> D-Ribose 5-phosphate + D-Xylulose 5-phosphate. Reaction R01641 (tktB, aptA, aptB, tktA), as in step 6 of module M00004.
12) D-Ribose 5-phosphate <=> D-Ribulose 5-phosphate. Reaction R01056 (rpiA, lacB), as in step 5 of module M00004.
13) From the product of step 11: D-Xylulose 5-phosphate <=> D-Ribulose 5-phosphate. Reaction R01529 (rpe_1, rpe_2), as in step 4 of module M00004.
14) D-Ribulose 5-phosphate <=> D-Ribulose 1,5-bisphosphate. ATP + D-Ribulose 5-phosphate <=> ADP + D-Ribulose 1,5-bisphosphate (R01523, EC 2.7.1.19). Catalysed by phosphoribulokinase: cfxP (G163CM_39530).

Cobalamin biosynthesis, aerobic, uroporphyrinogen III => precorrin 2 => cobyrinate a,c-diamide (module M00925, partly present)
1) Uroporphyrinogen III <=> Precorrin 2. Reaction R03194 (cysG_1, cysG_2, hemX), as in step 6 of module M00846.
2) Precorrin 2 <=> Precorrin 3A. S-Adenosyl-L-methionine + Precorrin 2 <=> S-Adenosyl-L-homocysteine + Precorrin 3A + H+ (R03948, EC 2.1.1.130). Catalysed by precorrin-2/cobalt-factor-2 C20-methyltransferase: cbiL.
3) Precorrin 3A <=> Precorrin 3B. Reaction R05217. No gene is listed for this step.
4) Precorrin 3B <=> Precorrin 4. S-Adenosyl-L-methionine + Precorrin 3B <=> S-Adenosyl-L-homocysteine + Precorrin 4 (R05180, EC 2.1.1.131). Catalysed by precorrin-3B C17-methyltransferase / cobalt-factor III methyltransferase: cbiH.
5) Precorrin 4 <=> Precorrin 5. S-Adenosyl-L-methionine + Precorrin 4 <=> S-Adenosyl-L-homocysteine + Precorrin 5 (R05181, EC 2.1.1.133). Catalysed by precorrin-4/cobalt-precorrin-4 C11-methyltransferase: cbiF.
6) Precorrin 5 <=> Precorrin 6X. Reaction R05219. No gene is listed for this step.
7) Precorrin 6X <=> Precorrin 6Y. Precorrin 6Y + NADP+ <=> Precorrin 6X + NADPH + H+ (R05150, EC 1.3.1.54). Catalysed by precorrin-6A/cobalt-precorrin-6A reductase: cbiJ.
8) Precorrin 6Y <=> Precorrin 8X. Reaction R05149. No gene is listed for this step.
9) Precorrin 8X <=> Hydrogenobyrinate (R05177, EC 5.4.99.61). Catalysed by precorrin-8X/cobalt-precorrin-8 methylmutase: cbiC.
10) Hydrogenobyrinate <=> Hydrogenobyrinate a,c diamide. Hydrogenobyrinate + 2 L-Glutamine + 2 ATP + 2 H2O <=> Hydrogenobyrinate a,c diamide + 2 Orthophosphate + 2 L-Glutamate + 2 ADP (R05224, EC 6.3.5.9). Catalysed by cobyrinic acid a,c-diamide synthase: cbiA.
11) Hydrogenobyrinate a,c diamide <=> Cob(II)yrinate a,c diamide. Reaction R05227. No gene is listed for this step.

GABA (gamma-Aminobutyrate) shunt (module M00027, partly present)
1) L-Glutamate <=> 4-Aminobutanoate. Reaction R00261. No gene is listed for this step.
2) 4-Aminobutanoate <=> Succinate semialdehyde. 4-Aminobutanoate + 2-Oxoglutarate <=> Succinate semialdehyde + L-Glutamate (R01648, EC 2.6.1.19). Catalysed by 4-aminobutyrate aminotransferase: puuE (G163CM_17460); 4-aminobutyrate aminotransferase / (S)-3-amino-2-methylpropionate transaminase / 5-aminovalerate transaminase: gabT.
3) Succinate semialdehyde <=> Succinate. Succinate semialdehyde + NAD+ + H2O <=> Succinate + NADH + H+ (R00713, EC 1.2.1.16, 1.2.1.24). Catalysed by succinate-semialdehyde dehydrogenase / glutarate-semialdehyde dehydrogenase: gabD, sad_2; succinate-semialdehyde dehydrogenase: sad_1 (G163CM_12440). Alternatively: Succinate semialdehyde + NADP+ + H2O <=> Succinate + NADPH + H+ (R00714, EC 1.2.1.16, 1.2.1.79). Catalysed by succinate-semialdehyde dehydrogenase / glutarate-semialdehyde dehydrogenase: gabD, sad_2; succinate-semialdehyde dehydrogenase: sad_1.

C1-unit interconversion, prokaryotes (module M00140, partly present)
1) Tetrahydrofolate <=> 5,10-Methylenetetrahydrofolate. 5,10-Methylenetetrahydrofolate + Glycine + H2O <=> Tetrahydrofolate + L-Serine (R00945, EC 2.1.2.1). Catalysed by glycine hydroxymethyltransferase: glyA (G163CM_01150).
2) 5,10-Methylenetetrahydrofolate <=> 5,10-Methenyltetrahydrofolate. 5,10-Methylenetetrahydrofolate + NADP+ <=> 5,10-Methenyltetrahydrofolate + NADPH (R01220, EC 1.5.1.5). Catalysed by methylenetetrahydrofolate dehydrogenase (NADP+) / methenyltetrahydrofolate cyclohydrolase: folD (G163CM_23110).
3) 5,10-Methenyltetrahydrofolate <=> 10-Formyltetrahydrofolate. 5,10-Methenyltetrahydrofolate + H2O <=> 10-Formyltetrahydrofolate + H+ (R01655, EC 3.5.4.9). Catalysed by methylenetetrahydrofolate dehydrogenase (NADP+) / methenyltetrahydrofolate cyclohydrolase: folD.
4) 10-Formyltetrahydrofolate <=> Tetrahydrofolate. Reaction R00943. No gene is listed for this step.

Isoleucine biosynthesis, pyruvate => 2-oxobutanoate (module M00535, partly present)
1) Pyruvate <=> (R)-2-Methylmalate. Reaction R07399. No gene is listed for this step.
2) (R)-2-Methylmalate <=> 2-Methylmaleate. (R)-2-Methylmalate <=> 2-Methylmaleate + H2O (R03896, EC 4.2.1.35). Catalysed by 3-isopropylmalate/(R)-2-methylmalate dehydratase large subunit: leuC; 3-isopropylmalate/(R)-2-methylmalate dehydratase small subunit: leuD1.
3) 2-Methylmaleate <=> D-erythro-3-Methylmalate. 2-Methylmaleate + H2O <=> D-erythro-3-Methylmalate (R03898, EC 4.2.1.35). Catalysed by 3-isopropylmalate/(R)-2-methylmalate dehydratase large subunit: leuC; 3-isopropylmalate/(R)-2-methylmalate dehydratase small subunit: leuD1.
4) D-erythro-3-Methylmalate <=> 2-Oxobutanoate. 2-Oxobutanoate + CO2 + NADH + H+ <=> D-erythro-3-Methylmalate + NAD+ (R00994, EC 1.1.1.85). Catalysed by 3-isopropylmalate dehydrogenase: leuB_2.

Cysteine biosynthesis, methionine => cysteine (module M00609, partly present)
1) L-Methionine <=> S-Adenosyl-L-methionine. Orthophosphate + Diphosphate + S-Adenosyl-L-methionine <=> ATP + L-Methionine + H2O (R00177, EC 2.5.1.6). Catalysed by S-adenosylmethionine synthetase: metK (G163CM_43780).
2) S-Adenosyl-L-methionine <=> S-Adenosyl-L-homocysteine. Reaction R10404. No gene is listed for this step.
3) S-Adenosyl-L-homocysteine <=> S-Ribosyl-L-homocysteine. S-Adenosyl-L-homocysteine + H2O <=> S-Ribosyl-L-homocysteine + Adenine (R00194, EC 3.2.2.9). Catalysed by adenosylhomocysteine nucleosidase: mtnN (G163CM_27380).
4) S-Ribosyl-L-homocysteine <=> L-Homocysteine. S-Ribosyl-L-homocysteine <=> (S)-4,5-Dihydroxypentane-2,3-dione + L-Homocysteine (R01291, EC 4.4.1.21). Catalysed by S-ribosylhomocysteine lyase: luxS (G163CM_46580).
5) L-Homocysteine <=> L-Cystathionine. Reaction R10305. No gene is listed for this step.
6) L-Cystathionine <=> L-Cysteine. Reaction R01001. No gene is listed for this step.

Guanine ribonucleotide degradation, GMP => Urate (module M00959, partly present)
1) GMP <=> Guanosine. GMP + H2O <=> Guanosine + Orthophosphate (R01227, EC 3.1.3.5, 3.1.3.-). Catalysed by 5'-nucleotidase: nagD; 5'/3'-nucleotidase: surE_1, surE_2; 5'-nucleotidase / UDP-sugar diphosphatase: ushA; GMP/IMP 5'-nucleotidase: yrfG.
2) Guanosine <=> Guanine. Guanosine + Orthophosphate <=> Guanine + alpha-D-Ribose 1-phosphate (R02147, EC 2.4.2.1). Catalysed by purine-nucleoside phosphorylase: xapA; purine-nucleoside phosphorylase: deoD; purine-nucleoside/S-methyl-5'-thioadenosine phosphorylase / adenosine deaminase: yfiH; purine/pyrimidine-nucleoside phosphorylase: ppnP.
3) Guanine <=> Xanthine. Reaction R01676. No gene is listed for this step.
4) Xanthine <=> Urate. Reaction R02103 (paoC, paoB, paoA), as in step 7 of module M00958.

GDP-DDmanHep biosynthesis, sedoheptulose-7P => GDP-DDmanHep (module M01028, partly present)
1) Sedoheptulose 7-phosphate <=> D-glycero-alpha-D-manno-Heptose 7-phosphate (R09769, EC 5.3.1.28). Catalysed by D-sedoheptulose 7-phosphate isomerase: gmhA.
2) D-glycero-alpha-D-manno-Heptose 7-phosphate <=> D-glycero-alpha-D-manno-Heptose 1,7-bisphosphate. Reaction R09770. No gene is listed for this step.
3) D-glycero-alpha-D-manno-Heptose 1,7-bisphosphate <=> D-glycero-alpha-D-manno-Heptose 1-phosphate. D-glycero-alpha-D-manno-Heptose 1,7-bisphosphate + H2O <=> D-glycero-alpha-D-manno-Heptose 1-phosphate + Orthophosphate (R09771, EC 3.1.3.83). Catalysed by D-glycero-D-manno-heptose 1,7-bisphosphate phosphatase: gmhB.
4) D-glycero-alpha-D-manno-Heptose 1-phosphate <=> GDP-D-glycero-alpha-D-manno-heptose. Reaction R09772. No gene is listed for this step.

Further reactions
  3-Oxopropanoate <=> 3-Hydroxypropanoate. 3-Hydroxypropanoate + NADP+ <=> 3-Oxopropanoate + NADPH + H+ (R09289, EC 1.1.1.-). Catalysed by 3-hydroxy acid dehydrogenase / malonic semialdehyde reductase: ydfG (G163CM_12680).
  3-Hydroxypropionyl-CoA <=> Propenoyl-CoA. 3-Hydroxypropionyl-CoA <=> Propenoyl-CoA + H2O (R03045, EC 4.2.1.17). Catalysed by enoyl-CoA hydratase: paaF; 3-hydroxyacyl-CoA dehydrogenase / enoyl-CoA hydratase / 3-hydroxybutyryl-CoA epimerase: fadJ; 3-hydroxyacyl-CoA dehydrogenase / enoyl-CoA hydratase / 3-hydroxybutyryl-CoA epimerase / enoyl-CoA isomerase: fadB.
  Propenoyl-CoA <=> Propanoyl-CoA. Propanoyl-CoA + NADP+ <=> Propenoyl-CoA + NADPH + H+ (R00919, EC 1.3.1.-). Catalysed by acrylyl-CoA reductase (NADPH): acuI (G163CM_40520).
  2-Hydroxymuconate <=> gamma-Oxalocrotonate (R03966, EC 5.3.2.6). Catalysed by 4-oxalocrotonate tautomerase: pptA (G163CM_11470), G163CM_17880.
  2-Hydroxy-5-methyl-cis,cis-muconate <=> 2-Oxo-5-methyl-cis-muconate (R05389, EC 5.3.2.6). Catalysed by 4-oxalocrotonate tautomerase: pptA, G163CM_17880.
  3-Oxo-OPC8-CoA <=> OPC6-CoA. OPC6-CoA + Acetyl-CoA <=> CoA + 3-Oxo-OPC8-CoA (R07891, EC 2.3.1.16). Catalysed by acetyl-CoA acyltransferase: fadI, fadA.
  3-Oxo-OPC6-CoA <=> OPC4-CoA. OPC4-CoA + Acetyl-CoA <=> CoA + 3-Oxo-OPC6-CoA (R07895, EC 2.3.1.16). Catalysed by acetyl-CoA acyltransferase: fadI, fadA.
  3-Oxo-OPC4-CoA <=> (+)-7-Isojasmonic acid CoA. (+)-7-Isojasmonic acid CoA + Acetyl-CoA <=> CoA + 3-Oxo-OPC4-CoA (R07899, EC 2.3.1.16). Catalysed by acetyl-CoA acyltransferase: fadI, fadA.
  2-Oxoglutarate <=> L-Glutamate. L-Glutamate + NADP+ + H2O <=> 2-Oxoglutarate + Ammonia + NADPH + H+ (R00248, EC 1.4.1.13, 1.4.1.4). Catalysed by glutamate dehydrogenase (NADP+): gdhA (G163CM_15380); glutamate synthase (NADPH) large chain: gltB (G163CM_41030); glutamate synthase (NADPH) small chain: gltD (G163CM_41020).
  5'-Methylthioadenosine <=> 5-Methylthio-D-ribose. 5'-Methylthioadenosine + H2O <=> Adenine + 5-Methylthio-D-ribose (R01401, EC 3.2.2.9). Catalysed by adenosylhomocysteine nucleosidase: mtnN.
